One subsystem of 121 (SBRG/bigg_models), a genome-scale metabolic model of an organism or community that the file does not name: 19 reactions and 19 genes.

1. Aspartate kinase, EC 2.7.2.4
   ATP + L-Aspartate <=> ADP + 4-Phospho-L-aspartate  (cytosol)
   Genes: E2348C_0002 or E2348C_4244 or E2348C_4339

2. Aspartate-semialdehyde dehydrogenase, EC 1.2.1.11
   NADP+ + L-Aspartate 4-semialdehyde + Phosphate <=> NADPH + 4-Phospho-L-aspartate + H+  (cytosol)
   Genes: E2348C_3679

3. L-allo-threonine dehydrogenase, EC 1.1.1.381
   NADP+ + L-Allo-threonine <=> H+ + L-2-Amino-3-oxobutanoate + NADPH  (cytosol)
   Genes: E2348C_1659

4. L-2-amino-3-oxobutanoate decarboxylation (spontaneous), EC 1.1.1.381
   H+ + L-2-Amino-3-oxobutanoate => CO2 + Aminoacetone  (cytosol)
   Genes: none (spontaneous)

5. Aminopropanol dehydrogenase reversible, EC 1.1.1.75, 2.3.1.37
   Aminoacetone + H+ + NADH <=> 1-Aminopropan-2-ol + NAD+  (cytosol)
   Genes: E2348C_4258

6. Homoserine dehydrogenase (NADPH), EC 1.1.1.3
   L-Homoserine + NADP+ <=> NADPH + L-Aspartate 4-semialdehyde + H+  (cytosol)
   Genes: E2348C_4244 or E2348C_0002

7. Dihydrodipicolinate synthase
   Pyruvate + L-Aspartate 4-semialdehyde => 2,3-Dihydrodipicolinate + H+ + 2 H2O  (cytosol)
   Genes: E2348C_2715

8. Dihydrodipicolinate reductase (NADPH), EC 1.3.1.26
   NADPH + 2,3-Dihydrodipicolinate + H+ => 2,3,4,5-Tetrahydrodipicolinate + NADP+  (cytosol)
   Genes: E2348C_0031

9. Tetrahydrodipicolinate succinylase, EC 2.3.1.117
   Succinyl-CoA + 2,3,4,5-Tetrahydrodipicolinate + H2O => N-Succinyl-2-L-amino-6-oxoheptanedioate + CoA  (cytosol)
   Genes: E2348C_0171

10. Succinyldiaminopimelate transaminase, EC 2.6.1.17
   2-Oxoglutarate + N-Succinyl-LL-2,6-diaminoheptanedioate <=> L-Glutamate + N-Succinyl-2-L-amino-6-oxoheptanedioate  (cytosol)
   Genes: E2348C_3609

11. Homoserine kinase, EC 2.7.1.39
   L-Homoserine + ATP => O-Phospho-L-homoserine + H+ + ADP  (cytosol)
   Genes: E2348C_0003

12. Threonine synthase, EC 4.2.3.1
   H2O + O-Phospho-L-homoserine => L-Threonine + Phosphate  (cytosol)
   Genes: E2348C_0004

13. THRAi
   L-Threonine => Glycine + Acetaldehyde  (cytosol)
   Genes: E2348C_2828 or E2348C_0867

14. Phospho-L-threonine phosphatase (periplasmic), EC 3.1.3
   H2O + L-Threonine O-3-phosphate => Phosphate + L-Threonine  (periplasm)
   Genes: E2348C_4379

15. Succinyl-diaminopimelate desuccinylase, EC 3.5.1.18
   N-Succinyl-LL-2,6-diaminoheptanedioate + H2O => LL-2,6-Diaminoheptanedioate + Succinate  (cytosol)
   Genes: E2348C_2708

16. Diaminopimelate epimerase, EC 5.1.1.7
   LL-2,6-Diaminoheptanedioate <=> meso-2,6-Diaminoheptanedioate  (cytosol)
   Genes: E2348C_4109

17. Diaminopimelate decarboxylase, EC 4.1.1.20
   meso-2,6-Diaminoheptanedioate + H+ => CO2 + L-Lysine  (cytosol)
   Genes: E2348C_3108

18. Lysine decarboxylase, EC 4.1.1.18
   L-Lysine + H+ => CO2 + 1,5-Diaminopentane  (cytosol)
   Genes: E2348C_0191

19. THRA2i
   L-Allo-threonine => Acetaldehyde + Glycine  (cytosol)
   Genes: E2348C_2828 or E2348C_0867

Genes: E2348C_4258, E2348C_3679, E2348C_0002, E2348C_4244, E2348C_4339, E2348C_1659, E2348C_3108, E2348C_4109, E2348C_0031, E2348C_2715, E2348C_0003, E2348C_0191, E2348C_4379, E2348C_2708, E2348C_3609, E2348C_0171, E2348C_2828, E2348C_0867, E2348C_0004

Subsystem: Threonine and Lysine Metabolism